Pantothenate and coa biosynthesis in Saccharomyces cerevisiae S288C
Subsystem of The Consensus Genome-Scale Metabolic Model of Yeast (hongzhonglu/digital_cell_course), a genome-scale metabolic model of Saccharomyces cerevisiae S288C. It holds 10 reactions and 10 genes.

1. 2-dehydropantoate 2-reductase (r_0019), EC 1.1.1.169
   2-dehydropantoate + H+ + NADPH => (R)-pantoate + NADP(+)  (cytoplasm)
   Genes: PAN5 [YHR063C]

2. pantothenate synthase (r_0843), EC 6.3.2.1
   (R)-pantoate + ATP + beta-alanine => (R)-pantothenate + AMP + diphosphate + H+  (cytoplasm)
   Genes: PAN6 [YIL145C]

3. pantothenate kinase (r_0842), EC 2.7.1.33
   (R)-pantothenate + ATP => (R)-4'-phosphopantothenic acid + ADP + H+  (cytoplasm)
   Genes: CAB1 [YDR531W]

4. phosphopantothenate-cysteine ligase (r_0905), EC 6.3.2.5
   (R)-4'-phosphopantothenic acid + CTP + L-cysteine => CMP + diphosphate + H+ + N-[(R)-4-phosphonopantothenoyl]-L-cysteine  (cytoplasm)
   Genes: CAB2 [YIL083C]

5. phosphopantothenoylcysteine decarboxylase (r_0906), EC 4.1.1.36
   H+ + N-[(R)-4-phosphonopantothenoyl]-L-cysteine => CO2 + pantetheine 4'-phosphate  (cytoplasm)
   Genes: CAB3 [YKL088W] and SIS2 [YKR072C] and VHS3 [YOR054C]

6. pantetheine-phosphate adenylyltransferase (r_0841), EC 2.7.7.3
   ATP + H+ + pantetheine 4'-phosphate => 3'-dephospho-CoA + diphosphate  (cytoplasm)
   Genes: CAB4 [YGR277C]
   Evidence: PMID 19266201

7. dephospho-CoA kinase (r_1736)
   3'-dephospho-CoA + ATP => ADP + CoA + H+  (cytoplasm)
   Genes: CAB5 [YDR196C]

8. 3-methyl-2-oxobutanoate hydroxymethyltransferase (r_0063), EC 2.1.2.11
   3-methyl-2-oxobutanoate + 5,10-methylenetetrahydrofolate + H2O => 2-dehydropantoate + THF  (mitochondrion)
   Genes: ECM31 [YBR176W]

9. panthetheine-phosphate adenylyltransferase (r_1997)
   ATP + H+ + pantetheine 4'-phosphate => 3'-dephospho-CoA + diphosphate  (mitochondrion)

10. dephospho-CoA kinase (r_0334), EC 2.7.1.24
   3'-dephospho-CoA + ATP => ADP + CoA + H+  (mitochondrion)
   Genes: CAB5 [YDR196C]